A KEGG organism pathway
Organism: Klebsiella pneumoniae subsp. pneumoniae KPNIH10 (Prokaryotes > Bacteria > Enterobacteria > Klebsiella)
Projected from a reference pathway through KEGG orthologs, so not all of it need apply to this organism.

[Genes]
  secY (KPNIH10_24145): preprotein translocase subunit SecY [K03076]
  secE (KPNIH10_01075): preprotein translocase subunit SecE [K03073]
  secG (KPNIH10_23510): preprotein translocase subunit SecG [K03075]
  secD (KPNIH10_05510): preprotein translocase subunit SecD [K03072]
  KPNIH10_05515: preprotein translocase subunit SecF [K03074]
  yajC (KPNIH10_05505): preprotein translocase subunit YajC [K03210]
  KPNIH10_26235: membrane protein insertase [K03217]
  secA (KPNIH10_04135): preprotein translocase subunit SecA [K03070; EC 7.4.2.8]
  KPNIH10_25450: preprotein translocase subunit SecB [K03071]
  KPNIH10_04130: SecA regulator SecM [K13301]
  KPNIH10_19830: signal recognition particle [K03106; EC 3.6.5.4]
  KPNIH10_24810: cell division protein FtsY [K03110]
  KPNIH10_26945: arsenic ABC transporter ATPase [K01551; EC 7.3.2.7, 7.3.-.-]
  KPNIH10_00945: preprotein translocase subunit TatA [K03116]
  KPNIH10_00950: preprotein translocase [K03117]
  KPNIH10_00955: twin-arginine protein translocation system subunit TatC [K03118]
  tatE (KPNIH10_07470): preprotein translocase subunit SecE [K03425]
  KPNIH10_19630: signal peptidase I [K03100; EC 3.4.21.89]
  lspA (KPNIH10_03720): lipoprotein signal peptidase [K03101; EC 3.4.23.36]

This pathway is Protein export - Klebsiella pneumoniae subsp. pneumoniae KPNIH10.
KEGG pathway kpc03060
Class: Genetic Information Processing > Folding, sorting and degradation
